BO (cumbof/muODE): trans-caffeate degradation (aerobic)
Organism: an organism or community that the file does not name
6 reactions and 2 genes.

1. 4-Coumarate:CoA ligase (AMP-forming), EC 6.2.1.12
   ATP + CoA + 4-Coumarate => H+ + AMP + PPi + 4-Coumaroyl-CoA  (cytosol)
   Genes: CP012938_1_2956

2. Caffeate:CoA ligase (AMP-forming), EC 6.2.1.12
   ATP + CoA + Caffeate => H+ + AMP + PPi + Caffeoyl-CoA  (cytosol)
   Genes: CP012938_1_2956

3. Ferulate:CoA ligase (AMP-forming), EC 6.2.1.34
   ATP + CoA + Ferulate => H+ + AMP + PPi + Feruloyl-CoA  (cytosol)
   Genes: CP012938_1_2779 or CP012938_1_2956

4. Sinapate:CoA ligase (AMP-forming), EC 6.2.1.12
   ATP + CoA + Sinapate => H+ + AMP + PPi + Sinapoyl-CoA  (cytosol)
   Genes: CP012938_1_2956

5. trans-Cinnamate:CoA ligase (AMP-forming), EC 6.2.1.12
   ATP + CoA + (E)-Cinnamate => H+ + AMP + PPi + Cinnamoyl-CoA  (cytosol)
   Genes: CP012938_1_2956

6. 4-coumarate:CoA ligase (AMP-forming), EC 6.2.1.12
   ATP + CoA + 5-Hydroxyferulate => AMP + PPi + 5-Hydroxyferuloyl-CoA  (cytosol)
   Genes: CP012938_1_2956

Genes: CP012938_1_2956, CP012938_1_2779